A KEGG organism pathway
Organism: Catenulispora acidiphila (Prokaryotes > Bacteria > Actinomycetota > Catenulispora) (part 1 of 3)
The steps and any description are KEGG's general ones. This genome's genes are matched to them by orthology.

[Reaction sequence 1]
1. Pyruvate <=> (S)-2-Acetolactate. (S)-2-Acetolactate + CO2 <=> 2 Pyruvate (R00226, EC 2.2.1.6). Catalysed by acetolactate synthase I/II/III large subunit: Caci_3916, Caci_7782; acetolactate synthase I/III small subunit: Caci_7781.
2. (S)-2-Acetolactate <=> 3-Hydroxy-3-methyl-2-oxobutanoic acid (R05071, EC 1.1.1.86). Catalysed by ketol-acid reductoisomerase: Caci_7780.
3. 3-Hydroxy-3-methyl-2-oxobutanoic acid <=> (R)-2,3-Dihydroxy-3-methylbutanoate. (R)-2,3-Dihydroxy-3-methylbutanoate + NADP+ <=> 3-Hydroxy-3-methyl-2-oxobutanoic acid + NADPH + H+ (R04440, EC 1.1.1.86). Catalysed by ketol-acid reductoisomerase: Caci_7780.
  Alternative to steps 2-3: (S)-2-Acetolactate => (R)-2,3-Dihydroxy-3-methylbutanoate. (R)-2,3-Dihydroxy-3-methylbutanoate + NADP+ <=> (S)-2-Acetolactate + NADPH + H+ (R04439, EC 1.1.1.86). Catalysed by ketol-acid reductoisomerase: Caci_7780.
4. (R)-2,3-Dihydroxy-3-methylbutanoate <=> 3-Methyl-2-oxobutanoic acid. (R)-2,3-Dihydroxy-3-methylbutanoate <=> 3-Methyl-2-oxobutanoic acid + H2O (R04441, EC 4.2.1.9). Catalysed by dihydroxy-acid dehydratase: Caci_1268.
5. 3-Methyl-2-oxobutanoic acid <=> L-Valine. L-Valine + 2-Oxoglutarate <=> 3-Methyl-2-oxobutanoic acid + L-Glutamate (R01214, EC 2.6.1.42). Catalysed by branched-chain amino acid aminotransferase: Caci_7786.
6. New starting compound: 2-Oxobutanoate <=> (S)-2-Aceto-2-hydroxybutanoate. Pyruvate + 2-Oxobutanoate <=> (S)-2-Aceto-2-hydroxybutanoate + CO2 (R08648, EC 2.2.1.6). Catalysed by acetolactate synthase I/II/III large subunit: Caci_3916, Caci_7782; acetolactate synthase I/III small subunit: Caci_7781.
7. (S)-2-Aceto-2-hydroxybutanoate <=> (R)-3-Hydroxy-3-methyl-2-oxopentanoate (R05069, EC 1.1.1.86). Catalysed by ketol-acid reductoisomerase: Caci_7780.
8. (R)-3-Hydroxy-3-methyl-2-oxopentanoate <=> (R)-2,3-Dihydroxy-3-methylpentanoate. (R)-2,3-Dihydroxy-3-methylpentanoate + NADP+ <=> (R)-3-Hydroxy-3-methyl-2-oxopentanoate + NADPH + H+ (R05068, EC 1.1.1.86). Catalysed by ketol-acid reductoisomerase: Caci_7780.
9. (R)-2,3-Dihydroxy-3-methylpentanoate <=> (S)-3-Methyl-2-oxopentanoic acid. (R)-2,3-Dihydroxy-3-methylpentanoate <=> (S)-3-Methyl-2-oxopentanoic acid + H2O (R05070, EC 4.2.1.9). Catalysed by dihydroxy-acid dehydratase: Caci_1268.
10. (S)-3-Methyl-2-oxopentanoic acid <=> L-Isoleucine. L-Isoleucine + 2-Oxoglutarate <=> (S)-3-Methyl-2-oxopentanoic acid + L-Glutamate (R02199, EC 2.6.1.42). Catalysed by branched-chain amino acid aminotransferase: Caci_7786.

[Reaction sequence 2]
1. L-Glutamate <=> L-Glutamyl-tRNA(Glu). tRNA(Glu) + L-Glutamate + ATP <=> L-Glutamyl-tRNA(Glu) + Diphosphate + AMP (R05578, EC 6.1.1.17). Catalysed by glutamyl-tRNA synthetase: Caci_1338, Caci_8974.
2. L-Glutamyl-tRNA(Glu) <=> (S)-4-Amino-5-oxopentanoate. L-Glutamyl-tRNA(Glu) + NADPH + H+ <=> (S)-4-Amino-5-oxopentanoate + tRNA(Glu) + NADP+ (R04109, EC 1.2.1.70). Catalysed by glutamyl-tRNA reductase: Caci_8326.
3. (S)-4-Amino-5-oxopentanoate <=> 5-Aminolevulinate. 5-Aminolevulinate <=> (S)-4-Amino-5-oxopentanoate (R02272, EC 5.4.3.8). Catalysed by glutamate-1-semialdehyde 2,1-aminomutase: Caci_8084.
4. 5-Aminolevulinate <=> Porphobilinogen. 2 5-Aminolevulinate <=> Porphobilinogen + 2 H2O (R00036, EC 4.2.1.24). Catalysed by porphobilinogen synthase: Caci_8322.
5. Porphobilinogen <=> Hydroxymethylbilane. 4 Porphobilinogen + H2O <=> Hydroxymethylbilane + 4 Ammonia (R00084, EC 2.5.1.61). Catalysed by hydroxymethylbilane synthase: Caci_8325.
6. Hydroxymethylbilane <=> Uroporphyrinogen III. Hydroxymethylbilane <=> Uroporphyrinogen III + H2O (R03165, EC 4.2.1.75). Catalysed by uroporphyrinogen-III synthase: Caci_6178; uroporphyrinogen III methyltransferase / synthase: Caci_8324.
7. Uroporphyrinogen III <=> Coproporphyrinogen III. Uroporphyrinogen III <=> Coproporphyrinogen III + 4 CO2 (R03197, EC 4.1.1.37). Catalysed by uroporphyrinogen decarboxylase: Caci_6783.
8. Coproporphyrinogen III <=> Protoporphyrinogen IX. Coproporphyrinogen III + 2 S-Adenosyl-L-methionine <=> Protoporphyrinogen IX + 2 CO2 + 2 L-Methionine + 2 5'-Deoxyadenosine (R06895, EC 1.3.98.3). Catalysed by oxygen-independent coproporphyrinogen III oxidase: Caci_1173.
9. Protoporphyrinogen IX <=> Protoporphyrin. Protoporphyrinogen IX + 3 Oxygen <=> Protoporphyrin + 3 Hydrogen peroxide (R03222, EC 1.3.3.4). Catalysed by protoporphyrinogen/coproporphyrinogen III oxidase: Caci_6784.
10. Protoporphyrin <=> Heme. Protoporphyrin + Fe2+ <=> Heme + 2 H+ (R00310, EC 4.98.1.1). Catalysed by protoporphyrin/coproporphyrin ferrochelatase: Caci_1624.

[Reaction sequence 3 (genes listed for only part of it)]
1. 5-Phospho-alpha-D-ribose 1-diphosphate <=> 1-(5-Phospho-D-ribosyl)-ATP. 1-(5-Phospho-D-ribosyl)-ATP + Diphosphate <=> ATP + 5-Phospho-alpha-D-ribose 1-diphosphate (R01071, EC 2.4.2.17). Catalysed by ATP phosphoribosyltransferase: Caci_3112.
2. 1-(5-Phospho-D-ribosyl)-ATP <=> Phosphoribosyl-AMP. 1-(5-Phospho-D-ribosyl)-ATP + H2O <=> Phosphoribosyl-AMP + Diphosphate (R04035, EC 3.6.1.31). Catalysed by phosphoribosyl-ATP pyrophosphohydrolase: Caci_3110.
3. Phosphoribosyl-AMP <=> 5-(5-Phospho-D-ribosylaminoformimino)-1-(5-phosphoribosyl)-imidazole-4-carboxamide. Phosphoribosyl-AMP + H2O <=> 5-(5-Phospho-D-ribosylaminoformimino)-1-(5-phosphoribosyl)-imidazole-4-carboxamide (R04037, EC 3.5.4.19). Catalysed by phosphoribosyl-AMP cyclohydrolase: Caci_5715.
4. 5-(5-Phospho-D-ribosylaminoformimino)-1-(5-phosphoribosyl)-imidazole-4-carboxamide <=> N-(5'-Phospho-D-1'-ribulosylformimino)-5-amino-1-(5''-phospho-D-ribosyl)-4-imidazolecarboxamide (R04640, EC 5.3.1.16). Catalysed by phosphoribosyl isomerase A: Caci_5725.
5. N-(5'-Phospho-D-1'-ribulosylformimino)-5-amino-1-(5''-phospho-D-ribosyl)-4-imidazolecarboxamide <=> D-erythro-1-(Imidazol-4-yl)glycerol 3-phosphate. N-(5'-Phospho-D-1'-ribulosylformimino)-5-amino-1-(5''-phospho-D-ribosyl)-4-imidazolecarboxamide + L-Glutamine <=> D-erythro-1-(Imidazol-4-yl)glycerol 3-phosphate + 1-(5'-Phosphoribosyl)-5-amino-4-imidazolecarboxamide + L-Glutamate (R04558, EC 4.3.2.10). Catalysed by imidazole glycerol-phosphate synthase subunit HisF: Caci_5723; imidazole glycerol-phosphate synthase subunit HisH: Caci_5726.
6. D-erythro-1-(Imidazol-4-yl)glycerol 3-phosphate <=> 3-(Imidazol-4-yl)-2-oxopropyl phosphate. D-erythro-1-(Imidazol-4-yl)glycerol 3-phosphate <=> 3-(Imidazol-4-yl)-2-oxopropyl phosphate + H2O (R03457, EC 4.2.1.19). Catalysed by imidazoleglycerol-phosphate dehydratase: Caci_5728.
7. 3-(Imidazol-4-yl)-2-oxopropyl phosphate <=> L-Histidinol phosphate. Reaction R03243. No gene is listed for this step.
8. L-Histidinol phosphate <=> L-Histidinol. L-Histidinol phosphate + H2O <=> L-Histidinol + Orthophosphate (R03013, EC 3.1.3.15). Catalysed by histidinol-phosphatase (PHP family): Caci_8155; histidinol-phosphatase: Caci_1396.
9. L-Histidinol <=> L-Histidinal. L-Histidinol + NAD+ <=> L-Histidinal + NADH + H+ (R03012, EC 1.1.1.23). Catalysed by histidinol dehydrogenase: Caci_5730.
10. L-Histidinal <=> L-Histidine. L-Histidinal + H2O + NAD+ <=> L-Histidine + NADH + H+ (R01163, EC 1.1.1.23). Catalysed by histidinol dehydrogenase: Caci_5730.

[Reaction sequence 4]
1. L-Glutamyl-tRNA(Glu) <=> (S)-4-Amino-5-oxopentanoate. Reaction R04109 (Caci_8326), as in step 2 of reaction sequence 2.
2. (S)-4-Amino-5-oxopentanoate <=> 5-Aminolevulinate. Reaction R02272 (Caci_8084), as in step 3 of reaction sequence 2.
3. 5-Aminolevulinate <=> Porphobilinogen. Reaction R00036 (Caci_8322), as in step 4 of reaction sequence 2.
4. Porphobilinogen <=> Hydroxymethylbilane. Reaction R00084 (Caci_8325), as in step 5 of reaction sequence 2.
5. Hydroxymethylbilane <=> Uroporphyrinogen III. Reaction R03165 (Caci_6178, Caci_8324), as in step 6 of reaction sequence 2.
6. Uroporphyrinogen III <=> Precorrin 2. 2 S-Adenosyl-L-methionine + Uroporphyrinogen III <=> 2 S-Adenosyl-L-homocysteine + Precorrin 2 (R03194, EC 2.1.1.107). Catalysed by uroporphyrin-III C-methyltransferase / precorrin-2 dehydrogenase / sirohydrochlorin ferrochelatase: Caci_2321; uroporphyrinogen III methyltransferase / synthase: Caci_8324.
7. Precorrin 2 <=> Sirohydrochlorin. Precorrin 2 + NAD+ <=> Sirohydrochlorin + NADH + H+ (R03947, EC 1.3.1.76). Catalysed by uroporphyrin-III C-methyltransferase / precorrin-2 dehydrogenase / sirohydrochlorin ferrochelatase: Caci_2321.
8. Sirohydrochlorin <=> Siroheme. Siroheme + 2 H+ <=> Fe2+ + Sirohydrochlorin (R02864, EC 4.99.1.4). Catalysed by uroporphyrin-III C-methyltransferase / precorrin-2 dehydrogenase / sirohydrochlorin ferrochelatase: Caci_2321.

[Reaction sequence 5 (genes listed for only part of it)]
1. D-Glyceraldehyde 3-phosphate + Pyruvate <=> 1-Deoxy-D-xylulose 5-phosphate. Pyruvate + D-Glyceraldehyde 3-phosphate <=> 1-Deoxy-D-xylulose 5-phosphate + CO2 (R05636, EC 2.2.1.7). Catalysed by 1-deoxy-D-xylulose-5-phosphate synthase: Caci_6415.
2. 1-Deoxy-D-xylulose 5-phosphate <=> 2-C-Methyl-D-erythritol 4-phosphate. 2-C-Methyl-D-erythritol 4-phosphate + NADP+ <=> 1-Deoxy-D-xylulose 5-phosphate + NADPH + H+ (R05688, EC 1.1.1.267). Catalysed by 1-deoxy-D-xylulose-5-phosphate reductoisomerase: Caci_7762.
3. 2-C-Methyl-D-erythritol 4-phosphate <=> 4-(Cytidine 5'-diphospho)-2-C-methyl-D-erythritol. 2-C-Methyl-D-erythritol 4-phosphate + CTP <=> 4-(Cytidine 5'-diphospho)-2-C-methyl-D-erythritol + Diphosphate (R05633, EC 2.7.7.60). Catalysed by 2-C-methyl-D-erythritol 4-phosphate cytidylyltransferase: Caci_8146.
4. 4-(Cytidine 5'-diphospho)-2-C-methyl-D-erythritol <=> 2-Phospho-4-(cytidine 5'-diphospho)-2-C-methyl-D-erythritol. 4-(Cytidine 5'-diphospho)-2-C-methyl-D-erythritol + ATP <=> 2-Phospho-4-(cytidine 5'-diphospho)-2-C-methyl-D-erythritol + ADP (R05634, EC 2.7.1.148). Catalysed by 4-diphosphocytidyl-2-C-methyl-D-erythritol kinase: Caci_0590.
5. 2-Phospho-4-(cytidine 5'-diphospho)-2-C-methyl-D-erythritol <=> 2-C-Methyl-D-erythritol 2,4-cyclodiphosphate. 2-Phospho-4-(cytidine 5'-diphospho)-2-C-methyl-D-erythritol <=> 2-C-Methyl-D-erythritol 2,4-cyclodiphosphate + CMP (R05637, EC 4.6.1.12). Catalysed by 2-C-methyl-D-erythritol 2,4-cyclodiphosphate synthase: Caci_8147.
6. 2-C-Methyl-D-erythritol 2,4-cyclodiphosphate <=> 1-Hydroxy-2-methyl-2-butenyl 4-diphosphate. Reaction R08689 or R10859. No gene is listed for this step.
7. 1-Hydroxy-2-methyl-2-butenyl 4-diphosphate <=> Isopentenyl diphosphate. 1-Hydroxy-2-methyl-2-butenyl 4-diphosphate + 2 Reduced ferredoxin + 2 H+ <=> Isopentenyl diphosphate + 2 Oxidized ferredoxin + H2O (R05884, EC 1.17.7.4). Catalysed by 4-hydroxy-3-methylbut-2-en-1-yl diphosphate reductase: Caci_8273.
8. Isopentenyl diphosphate <=> Dimethylallyl diphosphate (R01123, EC 5.3.3.2). Catalysed by isopentenyl-diphosphate Delta-isomerase: Caci_5925.

[Reaction sequence 6]
1. Ammonia <=> L-Glutamine. ATP + L-Glutamate + Ammonia <=> ADP + Orthophosphate + L-Glutamine (R00253, EC 6.3.1.2). Catalysed by glutamine synthetase: Caci_0557, Caci_1700, Caci_1797, Caci_7410.
2. L-Glutamine <=> Carbamoyl phosphate. 2 ATP + L-Glutamine + HCO3- + H2O <=> 2 ADP + Orthophosphate + L-Glutamate + Carbamoyl phosphate (R00575, EC 6.3.5.5). Catalysed by carbamoyl-phosphate synthase large subunit: Caci_2405; carbamoyl-phosphate synthase small subunit: Caci_2404.
3. Carbamoyl phosphate <=> L-Citrulline. Carbamoyl phosphate + L-Ornithine <=> Orthophosphate + L-Citrulline (R01398, EC 2.1.3.3). Catalysed by ornithine carbamoyltransferase: Caci_5467.
4. L-Citrulline <=> N-(L-Arginino)succinate. ATP + L-Citrulline + L-Aspartate <=> AMP + Diphosphate + N-(L-Arginino)succinate (R01954, EC 6.3.4.5). Catalysed by argininosuccinate synthase: Caci_8647.
5. N-(L-Arginino)succinate <=> L-Arginine. N-(L-Arginino)succinate <=> Fumarate + L-Arginine (R01086, EC 4.3.2.1). Catalysed by argininosuccinate lyase: Caci_5465.
6. L-Arginine <=> CO2 + Ammonia. L-Arginine + 2 H2O <=> L-Ornithine + CO2 + 2 Ammonia (R13308, EC 3.5.3.27). Catalysed by arginine dihydrolase: Caci_7970.

[Reaction sequence 7 (genes listed for only part of it)]
1. Chorismate <=> Anthranilate. Chorismate + Ammonia <=> Anthranilate + Pyruvate + H2O (R00985, EC 4.1.3.27). Catalysed by anthranilate synthase component I: Caci_3667, Caci_5714; anthranilate synthase component II: Caci_3668. Alternatively: Chorismate + L-Glutamine <=> Anthranilate + Pyruvate + L-Glutamate (R00986, EC 4.1.3.27). Catalysed by anthranilate synthase component I: Caci_3667, Caci_5714; anthranilate synthase component II: Caci_3668.
2. Anthranilate <=> N-(5-Phospho-D-ribosyl)anthranilate. N-(5-Phospho-D-ribosyl)anthranilate + Diphosphate <=> Anthranilate + 5-Phospho-alpha-D-ribose 1-diphosphate (R01073, EC 2.4.2.18). Catalysed by anthranilate phosphoribosyltransferase: Caci_1673.
3. N-(5-Phospho-D-ribosyl)anthranilate <=> 1-(2-Carboxyphenylamino)-1-deoxy-D-ribulose 5-phosphate (R03509, EC 5.3.1.24). Catalysed by phosphoribosyl isomerase A: Caci_5725.
4. 1-(2-Carboxyphenylamino)-1-deoxy-D-ribulose 5-phosphate <=> Indoleglycerol phosphate. Reaction R03508. No gene is listed for this step.
5. Indoleglycerol phosphate <=> L-Tryptophan. L-Serine + Indoleglycerol phosphate <=> L-Tryptophan + D-Glyceraldehyde 3-phosphate + H2O (R02722, EC 4.2.1.20). Catalysed by tryptophan synthase alpha chain: Caci_5709; tryptophan synthase beta chain: Caci_5710; tryptophan synthase beta chain: Caci_3675.

[Reaction sequence 8 (genes listed for only part of it)]
1. L-Lysine <=> Cadaverine. L-Lysine <=> Cadaverine + CO2 (R00462, EC 4.1.1.18). Catalysed by lysine decarboxylase: Caci_4295.
2. Cadaverine => N-Hydroxycadaverine. Cadaverine + FADH2 + Oxygen <=> N-Hydroxycadaverine + FAD + H2O (R13598, EC 1.14.13.-). Catalysed by putrescine/cadaverine/1,3-diaminopropane N-hydroxylase: Caci_1810, Caci_4294.
3. N-Hydroxycadaverine => N1-Hydroxy-N1-succinylcadaverine. N-Hydroxycadaverine + Succinyl-CoA <=> N1-Hydroxy-N1-succinylcadaverine + CoA (R13599, EC 2.3.1.-). Catalysed by hydroxycadaverine acyltransferase: Caci_4293.
4. N1-Hydroxy-N1-succinylcadaverine => Desferrioxamine G1. 3 N1-Hydroxy-N1-succinylcadaverine + ATP <=> Desferrioxamine G1 + Diphosphate + AMP + H2O (R13601, EC 6.3.2.-). Catalysed by desferrioxamine E synthetase: Caci_4292.
5. Desferrioxamine G1 => Desferrioxamine E. Desferrioxamine G1 + ATP <=> Desferrioxamine E + Diphosphate + AMP (R13602, EC 2.3.1.-). Catalysed by desferrioxamine E synthetase: Caci_4292.
6. From the product of step 2: N-Hydroxycadaverine => N-Hydroxy-N-acetylcadaverine. N-Hydroxycadaverine + Acetyl-CoA <=> N-Hydroxy-N-acetylcadaverine + CoA (R13600). Catalysed by hydroxycadaverine acyltransferase: Caci_4293.
7. N-Hydroxy-N-acetylcadaverine + N1-Hydroxy-N1-succinylcadaverine => Deferoxamine. Reaction R13603. No gene is listed for this step.

[Reaction sequence 9 (genes listed for only part of it)]
1. L-Valine <=> 3-Methyl-2-oxobutanoic acid. Reaction R01214 (Caci_7786), as in step 5 of reaction sequence 1.
2. 3-Methyl-2-oxobutanoic acid <=> 2-Dehydropantoate. 5,10-Methylenetetrahydrofolate + 3-Methyl-2-oxobutanoic acid + H2O <=> Tetrahydrofolate + 2-Dehydropantoate (R01226, EC 2.1.2.11). Catalysed by 3-methyl-2-oxobutanoate hydroxymethyltransferase: Caci_1694.
3. 2-Dehydropantoate <=> (R)-Pantoate. Reaction R02472. No gene is listed for this step.
4. New starting compound: L-Aspartate <=> beta-Alanine. L-Aspartate <=> beta-Alanine + CO2 (R00489, EC 4.1.1.11, 4.1.1.15). Catalysed by aspartate 1-decarboxylase: Caci_8382; glutamate decarboxylase: Caci_8660.
5. (R)-Pantoate + beta-Alanine <=> Pantothenate. ATP + (R)-Pantoate + beta-Alanine <=> AMP + Diphosphate + Pantothenate (R02473, EC 6.3.2.1). Catalysed by pantoate--beta-alanine ligase: Caci_8383.

[Reaction sequence 10]
1. D-Glucose 1-phosphate <=> dTDP-glucose. dTTP + D-Glucose 1-phosphate <=> Diphosphate + dTDP-glucose (R02328, EC 2.7.7.24). Catalysed by glucose-1-phosphate thymidylyltransferase: Caci_8194.
2. dTDP-glucose <=> dTDP-4-oxo-6-deoxy-D-glucose. dTDP-glucose <=> dTDP-4-oxo-6-deoxy-D-glucose + H2O (R06513, EC 4.2.1.46). Catalysed by dTDP-glucose 4,6-dehydratase: Caci_3245, Caci_8193.
3. dTDP-4-oxo-6-deoxy-D-glucose <=> dTDP-4-dehydro-beta-L-rhamnose (R06514, EC 5.1.3.13). Catalysed by dTDP-4-dehydrorhamnose 3,5-epimerase: Caci_8195.
4. dTDP-4-dehydro-beta-L-rhamnose <=> dTDP-L-rhamnose. dTDP-L-rhamnose + NADP+ <=> dTDP-4-dehydro-beta-L-rhamnose + NADPH + H+ (R02777, EC 1.1.1.133). Catalysed by dTDP-4-dehydrorhamnose reductase: Caci_8192.

[Reaction sequence 11 (genes listed for only part of it)]
1. 3-Methyl-2-oxobutanoic acid + Acetyl-CoA <=> alpha-Isopropylmalate. Reaction R01213. No gene is listed for this step.
2. alpha-Isopropylmalate <=> (2R,3S)-3-Isopropylmalate. alpha-Isopropylmalate <=> 2-Isopropylmaleate + H2O (R03968, EC 4.2.1.33). Catalysed by 3-isopropylmalate/(R)-2-methylmalate dehydratase large subunit: Caci_8049; 3-isopropylmalate/(R)-2-methylmalate dehydratase small subunit: Caci_8048. Then: (2R,3S)-3-Isopropylmalate <=> 2-Isopropylmaleate + H2O (R04001, EC 4.2.1.33). Catalysed by 3-isopropylmalate/(R)-2-methylmalate dehydratase large subunit: Caci_8049; 3-isopropylmalate/(R)-2-methylmalate dehydratase small subunit: Caci_8048.
3. (2R,3S)-3-Isopropylmalate => 4-Methyl-2-oxopentanoate. (2R,3S)-3-Isopropylmalate + NAD+ <=> (2S)-2-Isopropyl-3-oxosuccinate + NADH + H+ (R04426, EC 1.1.1.85). Catalysed by 3-isopropylmalate dehydrogenase: Caci_7787. Then: 4-Methyl-2-oxopentanoate + CO2 <=> (2S)-2-Isopropyl-3-oxosuccinate (R01652). Non-enzymatic.

[Reaction sequence 12 (genes listed for only part of it)]
1. GTP <=> 2,5-Diamino-6-(5-phospho-D-ribosylamino)pyrimidin-4(3H)-one. GTP + 4 H2O <=> Formate + 2,5-Diamino-6-(5-phospho-D-ribosylamino)pyrimidin-4(3H)-one + 2 Orthophosphate (R00425, EC 3.5.4.25). Catalysed by GTP cyclohydrolase II: Caci_1820, Caci_3851; 3,4-dihydroxy 2-butanone 4-phosphate synthase / GTP cyclohydrolase II: Caci_3108.
2. 2,5-Diamino-6-(5-phospho-D-ribosylamino)pyrimidin-4(3H)-one <=> 5-Amino-6-(5'-phosphoribosylamino)uracil. 2,5-Diamino-6-(5-phospho-D-ribosylamino)pyrimidin-4(3H)-one + H2O <=> 5-Amino-6-(5'-phosphoribosylamino)uracil + Ammonia (R03459, EC 3.5.4.26). Catalysed by diaminohydroxyphosphoribosylaminopyrimidine deaminase / 5-amino-6-(5-phosphoribosylamino)uracil reductase: Caci_2411.
3. 5-Amino-6-(5'-phosphoribosylamino)uracil <=> 5-Amino-6-(5'-phospho-D-ribitylamino)uracil. 5-Amino-6-(5'-phospho-D-ribitylamino)uracil + NADP+ <=> 5-Amino-6-(5'-phosphoribosylamino)uracil + NADPH + H+ (R03458, EC 1.1.1.193). Catalysed by diaminohydroxyphosphoribosylaminopyrimidine deaminase / 5-amino-6-(5-phosphoribosylamino)uracil reductase: Caci_2411.
4. 5-Amino-6-(5'-phospho-D-ribitylamino)uracil <=> 5-Amino-6-(1-D-ribitylamino)uracil. Reaction R07280. No gene is listed for this step.
5. New starting compound: D-Ribulose 5-phosphate <=> L-3,4-Dihydroxybutan-2-one 4-phosphate. D-Ribulose 5-phosphate <=> L-3,4-Dihydroxybutan-2-one 4-phosphate + Formate (R07281, EC 4.1.99.12). Catalysed by 3,4-dihydroxy 2-butanone 4-phosphate synthase / GTP cyclohydrolase II: Caci_3108.
6. 5-Amino-6-(1-D-ribitylamino)uracil + L-3,4-Dihydroxybutan-2-one 4-phosphate <=> 6,7-Dimethyl-8-(D-ribityl)lumazine. 5-Amino-6-(1-D-ribitylamino)uracil + L-3,4-Dihydroxybutan-2-one 4-phosphate <=> 6,7-Dimethyl-8-(D-ribityl)lumazine + 2 H2O + Orthophosphate (R04457, EC 2.5.1.78). Catalysed by 6,7-dimethyl-8-ribityllumazine synthase: Caci_3109.
7. 6,7-Dimethyl-8-(D-ribityl)lumazine <=> Riboflavin. 2 6,7-Dimethyl-8-(D-ribityl)lumazine <=> Riboflavin + 5-Amino-6-(1-D-ribitylamino)uracil (R00066, EC 2.5.1.9). Catalysed by riboflavin synthase: Caci_3107.
8. Riboflavin <=> FMN. ATP + Riboflavin <=> ADP + FMN (R00549, EC 2.7.1.26). Catalysed by riboflavin kinase / FMN adenylyltransferase: Caci_7738.
9. FMN <=> FAD. ATP + FMN <=> Diphosphate + FAD (R00161, EC 2.7.7.2). Catalysed by riboflavin kinase / FMN adenylyltransferase: Caci_7738.

[Reaction sequence 13 (genes listed for only part of it)]
1. Phosphoenolpyruvate + D-Erythrose 4-phosphate <=> 2-Dehydro-3-deoxy-D-arabino-heptonate 7-phosphate. Phosphoenolpyruvate + D-Erythrose 4-phosphate + H2O <=> 2-Dehydro-3-deoxy-D-arabino-heptonate 7-phosphate + Orthophosphate (R01826, EC 2.5.1.54). Catalysed by 3-deoxy-7-phosphoheptulonate synthase: Caci_6048.
2. 2-Dehydro-3-deoxy-D-arabino-heptonate 7-phosphate <=> 3-Dehydroquinate. 2-Dehydro-3-deoxy-D-arabino-heptonate 7-phosphate <=> 3-Dehydroquinate + Orthophosphate (R03083, EC 4.2.3.4). Catalysed by 3-dehydroquinate synthase: Caci_2390.
3. 3-Dehydroquinate <=> 3-Dehydroshikimate. 3-Dehydroquinate <=> 3-Dehydroshikimate + H2O (R03084, EC 4.2.1.10). Catalysed by 3-dehydroquinate dehydratase II: Caci_2391.
4. 3-Dehydroshikimate <=> Shikimate. Reaction R02413. No gene is listed for this step.
5. Shikimate <=> Shikimate 3-phosphate. ATP + Shikimate <=> ADP + Shikimate 3-phosphate (R02412, EC 2.7.1.71). Catalysed by shikimate kinase: Caci_2389.
6. Shikimate 3-phosphate <=> 5-O-(1-Carboxyvinyl)-3-phosphoshikimate. Phosphoenolpyruvate + Shikimate 3-phosphate <=> Orthophosphate + 5-O-(1-Carboxyvinyl)-3-phosphoshikimate (R03460, EC 2.5.1.19). Catalysed by 3-phosphoshikimate 1-carboxyvinyltransferase: Caci_7890.
7. 5-O-(1-Carboxyvinyl)-3-phosphoshikimate <=> Chorismate. 5-O-(1-Carboxyvinyl)-3-phosphoshikimate <=> Chorismate + Orthophosphate (R01714, EC 4.2.3.5). Catalysed by chorismate synthase: Caci_2388.

[Reaction sequence 14 (genes listed for only part of it)]
1. Octaketide bicyclic intermediate <=> (S)-Chiral alcohol. Reaction R09306. No gene is listed for this step.
2. (S)-Chiral alcohol <=> (S)-Hemiketal. Reaction R09307. No gene is listed for this step.
3. (S)-Hemiketal <=> (S)-DNPA. (S)-Hemiketal <=> (S)-DNPA + H2O (R09308, EC 4.2.1.-). Catalysed by dehydratase: Caci_6481.
4. (S)-DNPA <=> 6-Deoxydihydrokalafungin (R06695). Catalysed by enoyl reductase: Caci_6496.
5. 6-Deoxydihydrokalafungin => Dihydrokalafungin. 6-Deoxydihydrokalafungin + Reduced FMN + Oxygen <=> Dihydrokalafungin + FMN + H2O (R09314, EC 1.14.14.-). Catalysed by two-component flavin-dependent monooxygenase: Caci_6489. Then: Reduced FMN + NAD+ <=> FMN + NADH + H+ (R05705, EC 1.5.1.-). Catalysed by flavin reductase ActVB: Caci_6495. Then: 6-Deoxydihydrokalafungin + Oxygen <=> Dihydrokalafungin + H2O (R06696). Catalysed by C-6 monooxygenase: Caci_6490.

[Reaction sequence 15 (genes listed for only part of it)]
1. Acetyl-CoA + Oxaloacetate <=> Citrate. Citrate + CoA <=> Acetyl-CoA + H2O + Oxaloacetate (R00351, EC 2.3.3.1). Catalysed by citrate synthase: Caci_6150, Caci_8787.
2. Citrate <=> cis-Aconitate. Citrate <=> cis-Aconitate + H2O (R01325, EC 4.2.1.3). Catalysed by aconitate hydratase A / 2-methylisocitrate dehydratase: Caci_1786, Caci_4177.
3. cis-Aconitate <=> Isocitrate. Isocitrate <=> cis-Aconitate + H2O (R01900, EC 4.2.1.3). Catalysed by aconitate hydratase A / 2-methylisocitrate dehydratase: Caci_1786, Caci_4177.
4. Isocitrate <=> Glyoxylate. Reaction R00479. No gene is listed for this step.
5. Acetyl-CoA + Glyoxylate => (S)-Malate. Reaction R00472 or R00473 then R10612. No gene is listed for this step.
6. (S)-Malate <=> Oxaloacetate. (S)-Malate + NAD+ <=> Oxaloacetate + NADH + H+ (R00342, EC 1.1.1.37). Catalysed by malate dehydrogenase: Caci_7973.

[Reaction sequence 16 (genes listed for only part of it)]
1. L-Aspartate <=> 4-Phospho-L-aspartate. Reaction R00480. No gene is listed for this step.
2. 4-Phospho-L-aspartate <=> L-Aspartate 4-semialdehyde. Reaction R02291. No gene is listed for this step.
3. L-Aspartate 4-semialdehyde <=> L-Homoserine. L-Homoserine + NAD+ <=> L-Aspartate 4-semialdehyde + NADH + H+ (R01773, EC 1.1.1.3). Catalysed by homoserine dehydrogenase: Caci_1199. Alternatively: L-Homoserine + NADP+ <=> L-Aspartate 4-semialdehyde + NADPH + H+ (R01775, EC 1.1.1.3). Catalysed by homoserine dehydrogenase: Caci_1199.
4. L-Homoserine <=> O-Phospho-L-homoserine. ATP + L-Homoserine <=> ADP + O-Phospho-L-homoserine (R01771, EC 2.7.1.39). Catalysed by homoserine kinase: Caci_1201.
5. O-Phospho-L-homoserine <=> L-Threonine. O-Phospho-L-homoserine + H2O <=> L-Threonine + Orthophosphate (R01466, EC 4.2.3.1). Catalysed by threonine synthase: Caci_6417.

[Reaction sequence 17]
1. Chorismate <=> Prephenate (R01715, EC 5.4.99.5). Catalysed by chorismate mutase: Caci_7204; chorismate mutase: Caci_1021; chorismate mutase: Caci_2461.
2. Prephenate <=> Phenylpyruvate. Prephenate <=> Phenylpyruvate + H2O + CO2 (R01373, EC 4.2.1.51). Catalysed by prephenate dehydratase: Caci_0097.
3. Phenylpyruvate <=> L-Phenylalanine. L-Phenylalanine + 2-Oxoglutarate <=> Phenylpyruvate + L-Glutamate (R00694, EC 2.6.1.1). Catalysed by aspartate aminotransferase: Caci_0907.

[Reaction sequence 18 (genes listed for only part of it)]
1. L-Glutamate + L-Cysteine => gamma-L-Glutamyl-L-cysteine. ATP + L-Glutamate + L-Cysteine <=> ADP + Orthophosphate + gamma-L-Glutamyl-L-cysteine (R00894, EC 6.3.2.2). Catalysed by glutamate---cysteine ligase: Caci_8028.
2. New starting compound: L-Histidine => Hercynine. L-Histidine + 3 S-Adenosyl-L-methionine + H+ <=> Hercynine + 3 S-Adenosyl-L-homocysteine (R01169, EC 2.1.1.44). Catalysed by L-histidine Nalpha-methyltransferase: Caci_8031.
3. gamma-L-Glutamyl-L-cysteine + Hercynine => gamma-L-Glutamyl-S-(hercyn-2-yl)-L-cysteine S-oxide. Hercynine + gamma-L-Glutamyl-L-cysteine + Oxygen <=> gamma-L-Glutamyl-S-(hercyn-2-yl)-L-cysteine S-oxide + H2O (R11013, EC 1.14.99.50). Catalysed by gamma-glutamyl hercynylcysteine S-oxide synthase: Caci_8029.
4. gamma-L-Glutamyl-S-(hercyn-2-yl)-L-cysteine S-oxide => S-(Hercyn-2-yl)-L-cysteine S-oxide. gamma-L-Glutamyl-S-(hercyn-2-yl)-L-cysteine S-oxide + H2O <=> S-(Hercyn-2-yl)-L-cysteine S-oxide + L-Glutamate (R11021, EC 3.5.1.118). Catalysed by gamma-glutamyl hercynylcysteine S-oxide hydrolase: Caci_8030.
5. S-(Hercyn-2-yl)-L-cysteine S-oxide => Ergothioneine. Reaction R11023. No gene is listed for this step.

[Further reactions]
  Malonyl-CoA <=> 3,5,7,9,11,13,15-Heptaoxo-hexadecanoyl-[acp]. 8 Malonyl-CoA + Acyl-carrier protein <=> 3,5,7,9,11,13,15-Heptaoxo-hexadecanoyl-[acp] + 8 CO2 + 8 CoA (R09258, EC 2.3.1.-). Catalysed by minimal PKS acyl carrier protein: Caci_6487.
  3,5,7,9,11,13,15-Heptaoxo-hexadecanoyl-[acp] <=> 7,9,12-Octaketide intermediate 1 (R09259). Catalysed by minimal PKS acyl carrier protein: Caci_6487.
  7,9,12-Octaketide intermediate 3 <=> Octaketide bicyclic intermediate. 7,9,12-Octaketide intermediate 3 <=> Octaketide bicyclic intermediate + H2O (R09305, EC 4.-.-.-). Catalysed by cyclase: Caci_6499.
  Malonamoyl-[acyl-carrier protein] + Malonyl-CoA <=> 18-Carbamoyl-3,5,7,9,11,13,15,17-octaoxooctadecanoyl-[acp]. Malonamoyl-[acyl-carrier protein] + 8 Malonyl-CoA <=> 18-Carbamoyl-3,5,7,9,11,13,15,17-octaoxooctadecanoyl-[acp] + 8 CO2 + 8 CoA (R11516, EC 2.3.1.260). Catalysed by minimal PKS acyl carrier protein: Caci_6487.
  Malonyl-CoA <=> 3,5,7,9,11,13,15,17,19-Nonaoxo-eicosanoyl-[acp]. 10 Malonyl-CoA + Acyl-carrier protein <=> 3,5,7,9,11,13,15,17,19-Nonaoxo-eicosanoyl-[acp] + 10 CO2 + 10 CoA (R06643, EC 2.3.1.235, 2.3.1.-). Catalysed by minimal PKS acyl carrier protein: Caci_6487.
  OPC8-CoA <=> trans-2-Enoyl-OPC8-CoA. OPC8-CoA + FAD <=> trans-2-Enoyl-OPC8-CoA + FADH2 (R07888, EC 1.3.3.6). Catalysed by acyl-CoA oxidase: Caci_3363.
  3-Oxo-OPC8-CoA <=> OPC6-CoA. OPC6-CoA + Acetyl-CoA <=> CoA + 3-Oxo-OPC8-CoA (R07891, EC 2.3.1.16). Catalysed by acetyl-CoA acyltransferase: Caci_1370, Caci_1568, Caci_2149, Caci_6777.
  OPC6-CoA <=> trans-2-Enoyl-OPC6-CoA. OPC6-CoA + FAD <=> trans-2-Enoyl-OPC6-CoA + FADH2 (R07892, EC 1.3.3.6). Catalysed by acyl-CoA oxidase: Caci_3363.
  3-Oxo-OPC6-CoA <=> OPC4-CoA. OPC4-CoA + Acetyl-CoA <=> CoA + 3-Oxo-OPC6-CoA (R07895, EC 2.3.1.16). Catalysed by acetyl-CoA acyltransferase: Caci_1370, Caci_1568, Caci_2149, Caci_6777.
  OPC4-CoA <=> trans-2-Enoyl-OPC4-CoA. OPC4-CoA + FAD <=> trans-2-Enoyl-OPC4-CoA + FADH2 (R07896, EC 1.3.3.6). Catalysed by acyl-CoA oxidase: Caci_3363.
  3-Oxo-OPC4-CoA <=> (+)-7-Isojasmonic acid CoA. (+)-7-Isojasmonic acid CoA + Acetyl-CoA <=> CoA + 3-Oxo-OPC4-CoA (R07899, EC 2.3.1.16). Catalysed by acetyl-CoA acyltransferase: Caci_1370, Caci_1568, Caci_2149, Caci_6777.
  gamma-Tocopherol <=> alpha-Tocopherol. S-Adenosyl-L-methionine + gamma-Tocopherol <=> S-Adenosyl-L-homocysteine + alpha-Tocopherol (R07236, EC 2.1.1.95). Catalysed by tocopherol O-methyltransferase: Caci_3249.
  delta-Tocopherol <=> beta-Tocopherol. delta-Tocopherol + S-Adenosyl-L-methionine <=> beta-Tocopherol + S-Adenosyl-L-homocysteine (R07504, EC 2.1.1.95). Catalysed by tocopherol O-methyltransferase: Caci_3249.
  gamma-Tocotrienol <=> alpha-Tocotrienol. S-Adenosyl-L-methionine + gamma-Tocotrienol <=> S-Adenosyl-L-homocysteine + alpha-Tocotrienol (R10491, EC 2.1.1.95). Catalysed by tocopherol O-methyltransferase: Caci_3249.

Name of this pathway: Biosynthesis of secondary metabolites - Catenulispora acidiphila
KEGG pathway cai01110
Class: Pathway map
